One subsystem of 1427374.3 (emmamglass/PATHGENN), a genome-scale metabolic model of Streptococcus agalactiae CNCTC 10/84: 14 reactions and 17 genes.
The model file names no subsystems; reactions are grouped by the subsystem or pathway that their identifiers have in BiGG, VMH, KEGG or MetaCyc, so a group may be only a fragment of its pathway.
The model names genes by KEGG entries, such as sag:SAG0631. These are probably homologs, not this organism's own genes.

1. ATP:shikimate 3-phosphotransferase, EC 2.7.1.71
   ATP + Shikimate <-> ADP + H+ + 3-phosphoshikimate  (cytosol)
   Genes: sag:SAG0631

2. 3-Phosphoshikimate 1-Carboxyvinyltransferase, EC 2.5.1.19
   Phosphoenolpyruvate + 3-phosphoshikimate -> Phosphate + 5-O--1-Carboxyvinyl-3-phosphoshikimate  (cytosol)
   Genes: sag:SAG0630

3. Chorismate Synthase, EC 4.2.3.5
   5-O--1-Carboxyvinyl-3-phosphoshikimate -> Phosphate + Chorismate  (cytosol)
   Genes: san:aroC

4. Chorismate Mutase, EC 5.4.99.5
   Chorismate -> Prephenate  (cytosol)
   Genes: sag:SAG0540

5. Prephenate Dehydratase, EC 4.2.1.51, 4.2.1.91
   H+ + Prephenate -> Phenylpyruvate + H2O + CO2  (cytosol)
   Genes: fva:FV113G1_16900 or pub:SAR11_1068 or pfz:AV641_12280 or mpri:MP3633_1170 or ful:C4N20_13790 or yro:CH64_3411

6. L-arogenate:2-oxoglutarate aminotransferase, EC 2.6.1.57, 2.6.1.78
   Oxaloacetate + Pretyrosine <-> L-Aspartate + Prephenate  (cytosol)
   Genes: mdv:C5Q96_00430

7. ANS, EC 4.1.3.27
   L-Glutamine + Chorismate -> Anthranilate + Pyruvate + L-Glutamate + H+  (cytosol)
   Genes: sagm:BSA_5520

8. ANPRT, EC 2.4.2.18
   Anthranilate + PRPP -> N-5-phosphoribosyl-anthranilate + PPi + H+  (cytosol)
   Genes: daa:AKL17_1428

9. Chorismate Pyruvate-Lyase (Amino-Accepting; Anthranilate-Forming), EC 4.1.3.27
   NH3 + Chorismate -> H2O + Pyruvate + H+ + Anthranilate  (cytosol)
   Genes: sagm:BSA_5520

10. L-Arogenate hydro-lyase (decarboxylating), EC 4.2.1.51, 4.2.1.91
   Pretyrosine + H+ -> L-Phenylalanine + H2O + CO2  (cytosol)
   Genes: fva:FV113G1_16900 or pub:SAR11_1068 or pfz:AV641_12280 or mpri:MP3633_1170 or ful:C4N20_13790 or yro:CH64_3411

11. Shikimate 5-Dehydrogenase, EC 1.1.1.25, 1.1.1.282
   NADP + Shikimate <-> NADPH + H+ + 3-Dehydroshikimate  (cytosol)
   Genes: sag:SAG1680

12. 3-DEHYDROQUINATE-DEHYDRATASE-RXN, EC 4.2.1.10
   5-Dehydroquinate <-> 3-Dehydroshikimate + H2O  (cytosol)
   Genes: sag:SAG1379

13. Dahpsyn-Rxn.N, EC 2.5.1.54, 4.1.2.15
   H2O + Phosphoenolpyruvate + D-Erythrose4-phosphate -> Phosphate + DAHP  (cytosol)
   Genes: sag:SAG1686

14. 3-Dehydroquinate-Synthase-Rxn.D, EC 4.2.3.4
   DAHP -> Phosphate + 5-Dehydroquinate  (cytosol)
   Genes: san:aroB

Genes: san:aroB, sag:SAG0631, sag:SAG0540, fva:FV113G1_16900, pub:SAR11_1068, pfz:AV641_12280, mpri:MP3633_1170, ful:C4N20_13790, yro:CH64_3411, sagm:BSA_5520, sag:SAG1379, san:aroC, sag:SAG0630, daa:AKL17_1428, mdv:C5Q96_00430, sag:SAG1680, sag:SAG1686

Subsystem: Phenylalanine, tyrosine and tryptophan biosynthesis